One subsystem of AGORA2 Salmonella enterica subsp enterica serovar Agona str 69 H 06, a genome-scale metabolic model of Salmonella enterica subsp enterica serovar Agona str 69 H 06, version 2.01: 23 reactions and 21 genes.

1. Carbamoyl-Phosphate Synthase (Glutamine-Hydrolysing), EC 6.3.5.5
   2 ATP + L-glutamine + H2O + Bicarbonate → 2 ADP + Carbamoyl phosphate + L-glutamate + 2 H+ + phosphate  (cytosol)
   Genes: 1265633.3.116_4.peg or 1265633.3.117_1.peg
   Rhea 18636; KEGG R00575; MetaNetX MNXR96485

2. aspartate carbamoyltransferase, EC 2.1.3.2
   L-aspartate + Carbamoyl phosphate → N-Carbamoyl-L-aspartate + H+ + phosphate  (cytosol)
   Genes: 1265633.3.4421_5.peg
   Rhea 20016; KEGG R01397; MetaNetX MNXR96080

3. Dihydroorotase, EC 3.5.2.3
   (S)-dihydroorotate + H2O ⇌ N-Carbamoyl-L-aspartate + H+  (cytosol)
   Genes: 1265633.3.4050_6.peg
   Rhea 24299; KEGG R01993; MetaNetX MNXR97428

4. CTP Synthase (Glutamine), EC 6.3.4.2
   ATP + L-glutamine + H2O + UTP → ADP + CTP + L-glutamate + 2 H+ + phosphate  (cytosol)
   Genes: 1265633.3.4651_19.peg
   Rhea 26429; KEGG R00573; MetaNetX MNXR96945

5. dihydoorotic acid dehydrogenase (quinone8), EC 1.3.5.2
   (S)-dihydroorotate + Ubiquinone-8 → Orotate + Ubiquinol-8  (cytosol)
   Genes: 1265633.3.1297_12.peg
   MetaNetX MNXR68704

6. Orotidine-5-phosphate pyrophosphate phosphoribosyltransferase, EC 2.4.2.10
   Orotate + 5-Phospho-alpha-D-ribose 1-diphosphate → Orotidine 5-phosphate + Diphosphate  (cytosol)
   Genes: 1265633.3.2092_13.peg
   MetaNetX MNXR69599

7. Orotidine-5-Phosphate Decarboxylase, EC 4.1.1.23
   H+ + Orotidine 5-phosphate → CO2 + UMP  (cytosol)
   Genes: 1265633.3.3917_14.peg
   Rhea 11599; KEGG R00965; MetaNetX MNXR102190

8. dihydroorotic acid (menaquinone-8), EC 1.3.5.2
   (S)-dihydroorotate + Menaquinone 8 → Menaquinol 8 + Orotate  (cytosol)
   Genes: 1265633.3.1297_12.peg
   MetaNetX MNXR26702

9. Uridine Kinase (ATP:Uridine), EC 2.7.1.213, 2.7.1.48
   ATP + Uridine → ADP + H+ + UMP  (cytosol)
   Genes: SA69_RS09895 or WP_000132082.1 or (SA69_RS18180 or WP_000806795.1)
   KEGG R00964; MetaNetX MNXR105162

10. cytidine kinase (dCTP:Cytidine), EC 2.7.1.48
   Cytidine + dCTP → CMP + dCDP + H+  (cytosol)
   Genes: SA69_RS09895 or (SA69_RS18180 or WP_000806795.1)
   MetaNetX MNXR73903

11. cytidine kinase (dUTP:Cytidine), EC 2.7.1.48
   Cytidine + dUTP → CMP + dUDP + H+  (cytosol)
   Genes: SA69_RS09895 or (SA69_RS18180 or WP_000806795.1)
   MetaNetX MNXR73904

12. cytidine kinase (dATP:Cytidine), EC 2.7.1.48
   Cytidine + dATP → CMP + dADP + H+  (cytosol)
   Genes: SA69_RS09895 or (WP_000806795.1 or SA69_RS18180)
   MetaNetX MNXR59265

13. cytidine kinase (dGTP:Cytidine), EC 2.7.1.48
   Cytidine + dGTP → CMP + dGDP + H+  (cytosol)
   Genes: SA69_RS09895 or (WP_000806795.1 or SA69_RS18180)
   MetaNetX MNXR73843

14. cytidine kinase (dTTP:Cytidine), EC 2.7.1.48
   Cytidine + dTTP → CMP + dTDP + H+  (cytosol)
   Genes: SA69_RS09895 or (SA69_RS18180 or WP_000806795.1)
   MetaNetX MNXR73844

15. uridine kinase (GTP:Uridine), EC 2.7.1.48
   GTP + Uridine → GDP + H+ + UMP  (cytosol)
   Genes: SA69_RS09895 or WP_000132082.1 or (SA69_RS18180 or WP_000806795.1)
   KEGG R00968; MetaNetX MNXR105163

16. uridine kinase (ITP:Uridine), EC 2.7.1.48
   ITP(3-) + Uridine → H+ + IDP(3-) + UMP  (cytosol)
   Genes: SA69_RS09895 or WP_000132082.1 or (SA69_RS18180 or WP_000806795.1)
   KEGG R00970; MetaNetX MNXR105164

17. uridine kinase (UTP:Uridine), EC 2.7.1.48
   Uridine + UTP → H+ + UDP + UMP  (cytosol)
   Genes: SA69_RS09895 or (WP_000806795.1 or SA69_RS18180)
   MetaNetX MNXR73712

18. uridine kinase (dCTP:Uridine), EC 2.7.1.48
   dCTP + Uridine → dCDP + H+ + UMP  (cytosol)
   Genes: SA69_RS09895 or (SA69_RS18180 or WP_000806795.1)
   MetaNetX MNXR73895

19. uridine kinase (dUTP:Uridine), EC 2.7.1.48
   dUTP + Uridine → dUDP + H+ + UMP  (cytosol)
   Genes: SA69_RS09895 or (SA69_RS18180 or WP_000806795.1)
   MetaNetX MNXR73896

20. uridine kinase (dATP:Uridine), EC 2.7.1.48
   dATP + Uridine → dADP + H+ + UMP  (cytosol)
   Genes: SA69_RS09895 or (SA69_RS18180 or WP_000806795.1)
   MetaNetX MNXR59266

21. uridine kinase (dGTP:Uridine), EC 2.7.1.48
   dGTP + Uridine → dGDP + H+ + UMP  (cytosol)
   Genes: SA69_RS09895 or (SA69_RS18180 or WP_000806795.1)
   MetaNetX MNXR73814

22. uridine kinase (dTTP:Uridine), EC 2.7.1.48
   dTTP + Uridine → dTDP + H+ + UMP  (cytosol)
   Genes: SA69_RS09895 or (WP_000806795.1 or SA69_RS18180)
   MetaNetX MNXR73845

23. yUMP synthetase, EC 4.2.1.70
   alpha-D-Ribose 5-phosphate + uracil ⇌ H2O + Pseudouridine 5-phosphate  (cytosol)
   Genes: (SA69_RS20465 and SA69_RS12175) or (SA69_RS25835 and SA69_RS25335 and SA69_RS18780 and SA69_RS07850 and SA69_RS24690 and (SA69_RS09925 or WP_000079130.1))
   MetaNetX MNXR70083

Subsystem: Pyrimidine synthesis